KBase model GCF_000018885.1: Methane metabolism
Organism: Renibacterium salmoninarum ATCC 33209
3 reactions and 3 genes.
The model file names no subsystems; reactions are grouped by the subsystem or pathway that their identifiers have in BiGG, VMH, KEGG or MetaCyc, so a group may be only a fragment of its pathway.

- ATP + D-fructose-6-phosphate ⇌ ADP + H+ + D-fructose-1,6-bisphosphate in the cytosol. ATP:D-fructose-6-phosphate 1-phosphotransferase (EC 2.7.1.11), encoded by RSAL33209_RS04185.
- H2O + D-fructose-1,6-bisphosphate → Phosphate + D-fructose-6-phosphate in the cytosol. D-Fructose-1,6-bisphosphate 1-phosphohydrolase (EC 3.1.3.11), encoded by RSAL33209_RS13325.
- D-fructose-1,6-bisphosphate ⇌ Glycerone-phosphate + Glyceraldehyde3-phosphate in the cytosol. D-fructose-1,6-bisphosphate D-glyceraldehyde-3-phosphate-lyase (glycerone-phosphate-forming) (EC 4.1.2.13), encoded by RSAL33209_RS14920.